One subsystem of Path2Models BMID000000141070, a genome-scale metabolic model of Sebaldella termitidis (strain ATCC 33386 / NCTC 11300): 3 reactions and 5 genes.
The model assigns no subsystems; reactions are grouped by the KEGG pathway of their KEGG reaction, so a group may be only a fragment of its pathway. Arrows are two-way because the pipeline did not curate directions.

1. Palmitate:CoA ligase (AMP-forming), EC 6.2.1.12, 6.2.1.3
   diphosphate(3-) + AMP + palmitoyl-CoA ⇌ palmitate + CoA + ATP  (intracellular)
   Genes: Sterm_3746

2. primary_alcohol:NAD+ oxidoreductase, EC 1.1.1.1, 1.1.1.71
   H(+) + NADH(2-) + aldehyde ⇌ NAD(+) + a primary alcohol  (intracellular)
   Genes: Sterm_1518 or Sterm_3225

3. Aldehyde:NAD+ oxidoreductase, EC 1.2.1.3, 1.2.1.5
   H2O + aldehyde + NAD(+) ⇌ 2 H(+) + NADH(2-) + fatty acid anion  (intracellular)
   Genes: MetaCyc_GHLD_1046_MONOMER or MetaCyc_GHLD_1107_MONOMER

Genes: Sterm_1518, Sterm_3225, Sterm_3746, MetaCyc_GHLD_1046_MONOMER, MetaCyc_GHLD_1107_MONOMER

Subsystem: Fatty acid degradation